Generated from BioCyc Pathway/Genome Database (SystemsBioinformatics/pub-data): protein N-glycosylation processing phase (plants and animals)
Organism: Lactiplantibacillus plantarum WCFS1
14 reactions and 1 gene.
The model file names no subsystems; reactions are grouped by the subsystem or pathway that their identifiers have in BiGG, VMH, KEGG or MetaCyc, so a group may be only a fragment of its pathway.

reaction | equation | compartment | EC | gene rule | PMID
RXN-18922 | Man9GlcNAc2-[protein] (isomer 9A1,2,3B1,2,3) + H2O → Man8GlcNAc2-[protein] (isomer 8A1,2,3B1,2) + beta-D-mannopyranose | CCO-CYTOSOL | - | lp_3634 | -
RXN-18923 | Man9GlcNAc2-[protein] (isomer 9A1,2,3B1,2,3) + H2O ⇌ Man8GlcNAc2-[protein] (isomer 8A1,2,3B2,3) + beta-D-mannopyranose | CCO-CYTOSOL | 3.2.1.113 | lp_3634 | -
RXN-18924 | Man8GlcNAc2-[protein] (isomer 8A1,2,3B2,3) + H2O → Man7GlcNAc2-[protein] (isomer 7A1,2,3B2) + beta-D-mannopyranose | CCO-CYTOSOL | 3.2.1.113 | lp_3634 | -
RXN-18920 | Man7GlcNAc2-[protein] (isomer 7A1,2,3B2) + H2O → Man6GlcNAc2-[protein] (isomer 6A1,2B2) + beta-D-mannopyranose | CCO-CYTOSOL | - | lp_3634 | -
RXN-18921 | Man6GlcNAc2-[protein] (isomer 6A1,2B2) + H2O → Man5GlcNAc2-[protein] (isomer 5A1,2) + beta-D-mannopyranose | CCO-CYTOSOL | - | lp_3634 | -
RXN-18919 | Man8GlcNAc2-[protein] (isomer 8A1,2,3B1,2) + H2O → Man7GlcNAc2-[protein] (isomer 7A1,2,3B2) + beta-D-mannopyranose | CCO-CYTOSOL | - | lp_3634 | -
RXN-18930 | Man8GlcNAc2-[protein] (isomer 8A1,2,3B1,2) + H2O → Man7GlcNAc2-[protein] (isomer 7A1,2B1,2) + beta-D-mannopyranose | CCO-CYTOSOL | 3.2.1.113 | lp_3634 | -
RXN-18931 | Man7GlcNAc2-[protein] (isomer 7A1,2B1,2) + H2O → Man6GlcNAc2-[protein] (isomer 6A1,2B2) + beta-D-mannopyranose | CCO-CYTOSOL | 3.2.1.113 | lp_3634 | -
RXN-18926 | Man8GlcNAc2-[protein] (isomer 8A1,2,3B1,3) + H2O → Man7GlcNAc2-protein (isomer 7A1,2,3B1) + beta-D-mannopyranose | CCO-CYTOSOL | - | lp_3634 | -
RXN-18929 | Man7GlcNAc2-protein (isomer 7A1,2,3B1) + H2O → Man6GlcNAc2-[protein] (isomer 6A1,2,3) + beta-D-mannopyranose | CCO-CYTOSOL | - | lp_3634 | -
RXN-18918 | Man6GlcNAc2-[protein] (isomer 6A1,2,3) + H2O → Man5GlcNAc2-[protein] (isomer 5A1,2) + beta-D-mannopyranose | CCO-CYTOSOL | - | lp_3634 | -
RXN-18927 | Man7GlcNAc2-protein (isomer 7A1,2,3B1) + H2O → Man6GlcNAc2-[protein] (isomer 6A1,2B1) + beta-D-mannopyranose | CCO-CYTOSOL | 3.2.1.113 | lp_3634 | -
RXN-18928 | Man6GlcNAc2-[protein] (isomer 6A1,2B1) + H2O → Man5GlcNAc2-[protein] (isomer 5A1,2) + beta-D-mannopyranose | CCO-CYTOSOL | 3.2.1.113 | lp_3634 | -
RXN-18917 | Man7GlcNAc2-[protein] (isomer 7A1,2,3B3) + H2O → Man6GlcNAc2-[protein] (isomer 6A1,2,3) + beta-D-mannopyranose | CCO-CYTOSOL | 3.2.1.113 | lp_3634 | -